One subsystem of HOT1A3_3OrMore_gapfill_model_SEED_model (wosnat/HOT1A3-model), a genome-scale metabolic model of an organism or community that the file does not name: 17 reactions and 17 genes.
The model file names no subsystems; reactions are grouped by the subsystem or pathway that their identifiers have in BiGG, VMH, KEGG or MetaCyc, so a group may be only a fragment of its pathway.

1. acetyl CoA L serine O acetyltransferase, EC 2.3.1.30
   Acetyl-CoA + L-Serine → CoA + O-Acetyl-L-serine  (cytosol_0)
   Genes: ACZ81_RS13555 or ACZ81_RS00810

2. O3 acetyl L serine hydrogen sulfide 2 amino 2 carboxyethyltransferase, EC 2.5.1.47, 2.5.1.65
   H2S + O-Acetyl-L-serine → Acetate + L-Cysteine  (cytosol_0)
   Genes: ACZ81_RS10910

3. L-Cysteine:2-oxoglutarate aminotransferase, EC 2.6.1.1
   2-Oxoglutarate + L-Cysteine ⇌ Mercaptopyruvate + 2-Aminoglutaric acid  (cytosol_0)
   Genes: ACZ81_RS11065

4. 3-Mercaptopyruvate:cyanide sulfurtransferase, EC 2.8.1.2
   Sulfite + Mercaptopyruvate ⇌ Pyruvate + H2S2O3  (cytosol_0)
   Genes: ACZ81_RS10460

5. L-cysteine:2-oxoglutarate aminotransferase, EC 2.6.1.1
   2-Oxoglutarate + L-Cysteine ⇌ D-Glutamate + Mercaptopyruvate  (cytosol_0)
   Genes: ACZ81_RS11065

6. Methylthioadenosine methylthioribohydrolase, EC 3.2.2.16, 3.2.2.9
   H2O + 5-Methylthioadenosine ⇌ Adenine + 5-Methylthio-D-ribose  (cytosol_0)
   Genes: ACZ81_RS11780 or ACZ81_RS15365 or ACZ81_RS18800

7. S-Adenosyl-L-homocysteine homocysteinylribohydrolase, EC 3.2.2.9
   H2O + S-Adenosyl-homocysteine ⇌ Adenine + S-Ribosylhomocysteine  (cytosol_0)
   Genes: ACZ81_RS15365 or ACZ81_RS18800 or ACZ81_RS11780

8. 3-Sulfino-L-alanine:2-oxoglutarate aminotransferase, EC 2.6.1.1
   2-Oxoglutarate + 3-Sulfinoalanine ⇌ L-Glutamate + 3-Sulfinopyruvate  (cytosol_0)
   Genes: ACZ81_RS11065

9. L-Cysteate:2-oxoglutarate aminotransferase, EC 2.6.1.1
   2-Oxoglutarate + L-Cysteate ⇌ L-Glutamate + 3-Sulfopyruvate  (cytosol_0)
   Genes: ACZ81_RS11065

10. Acetyl-CoA:L-homoserine O-acetyltransferase, EC 2.3.1.31
   Acetyl-CoA + L-Homoserine → CoA + O-Acetyl-L-homoserine  (cytosol_0)
   Genes: ACZ81_RS07015

11. L-Serine hydro-lyase (deaminating), EC 4.3.1.17
   L-Serine ⇌ H2O + Dehydroalanine  (cytosol_0)
   Genes: ACZ81_RS10115

12. S-Adenosyl-L-homocysteine hydrolase, EC 3.3.1.1
   H2O + S-Adenosyl-homocysteine ⇌ Homocysteine + Adenosine  (cytosol_0)
   Genes: ACZ81_RS15875

13. 5 Methyltetrahydropteroyltri L glutamate L homocysteine S methyltransferase, EC 2.1.1.14
   Homocysteine + 5-Methyltetrahydropteroyltri-L-glutamate ⇌ L-Methionine + Tetrahydropteroyltri-L-glutamate  (cytosol_0)
   Genes: ACZ81_RS11435

14. ATP L methionine S adenosyltransferase, EC 2.5.1.6
   H2O + ATP + L-Methionine → Phosphate + PPi + S-Adenosyl-L-methionine + H+  (cytosol_0)
   Genes: ACZ81_RS03930

15. L-methionine:oxidized-thioredoxin S-oxidoreductase, EC 1.8.4.13, 1.8.4.14
   H2O + L-Methionine + trdox ⇌ L-Methionine S-oxide + trdrd  (cytosol_0)
   Genes: ACZ81_RS10190

16. 5-Methyltetrahydrofolate:L-homocysteine S-methyltransferase, EC 2.1.1.13
   Homocysteine + 5-Methyltetrahydrofolate ⇌ L-Methionine + Tetrahydrofolate  (cytosol_0)
   Genes: ACZ81_RS05310 or ACZ81_RS05315

17. Succinyl-CoA:L-homoserine O-succinyltransferase, EC 2.3.1.46
   Succinyl-CoA + L-Homoserine → CoA + O-Succinyl-L-homoserine  (cytosol_0)
   Genes: ACZ81_RS05305 or ACZ81_RS07015

Genes: ACZ81_RS13555, ACZ81_RS00810, ACZ81_RS11780, ACZ81_RS15365, ACZ81_RS18800, ACZ81_RS10910, ACZ81_RS11065, ACZ81_RS11435, ACZ81_RS03930, ACZ81_RS10460, ACZ81_RS10190, ACZ81_RS07015, ACZ81_RS05310, ACZ81_RS05315, ACZ81_RS10115, ACZ81_RS15875, ACZ81_RS05305

Subsystem: Cysteine and methionine metabolism